Lactobacillus sp. UMNPBX15 (Tjmoutinho/Lactobacillus): Geraniol degradation
Organism: Lactobacillus sp. UMNPBX15
3 reactions and 1 gene.
The model file names no subsystems; reactions are grouped by the subsystem or pathway that their identifiers have in BiGG, VMH, KEGG or MetaCyc, so a group may be only a fragment of its pathway.

reaction | equation | compartment | EC | gene rule | PMID
rxn07875 | H2O + NAD + Geranial <=> NADH + 2 H+ + Geranic acid | cytosol | 1.2.1.-, 1.2.1.86 | 2042032_._3_._peg_._361 | -
rxn07876 | H2O + NAD + (R)-(+)-Citronellal <=> NADH + 2 H+ + Citronellate | cytosol | 1.2.1.- | 2042032_._3_._peg_._361 | -
rxn07885 | H2O + NAD + (S)-(-)-Citronellal <=> NADH + 2 H+ + Citronellate | cytosol | 1.2.1.- | 2042032_._3_._peg_._361 | -